Cysteine and methionine metabolism in an organism or community that the file does not name
Subsystem of unknown_taxon_SEED_model (freiburgermsu/CommScores), a genome-scale metabolic model of an organism or community that the file does not name. It holds 29 reactions and 55 genes.
The model file names no subsystems; reactions are grouped by the subsystem or pathway that their identifiers have in BiGG, VMH, KEGG or MetaCyc, so a group may be only a fragment of its pathway.

- Acetyl-CoA + L-Serine -> CoA + O-Acetyl-L-serine in the cytosol. acetyl CoA L serine O acetyltransferase (EC 2.3.1.30), encoded by CF_S4_assembly.RAST.CDS.1984 or CF_S4_assembly.RAST.CDS.1984_mRNA.
- H2S + O-Acetyl-L-serine -> Acetate + L-Cysteine in the cytosol. O3 acetyl L serine hydrogen sulfide 2 amino 2 carboxyethyltransferase (EC 2.5.1.47, 2.5.1.65), encoded by (CF_S4_assembly.RAST.CDS.3874 or CF_S4_assembly.RAST.CDS.3874_mRNA) or (CF_S4_assembly.RAST.CDS.3879 or CF_S4_assembly.RAST.CDS.3879_mRNA).
- L-Cysteine + O-Acetyl-L-homoserine <-> Acetate + H+ + Cystathionine in the cytosol. O-Acetyl-L-homoserine succinate-lyase (adding cysteine) (EC 2.5.1.48), encoded by CF_S4_assembly.RAST.CDS.3191 or CF_S4_assembly.RAST.CDS.3191_mRNA.
- H2S2O3 + O-Acetyl-L-serine <-> Acetate + H+ + S-sulfocysteine in the cytosol. O3-Acetyl-L-serine acetate-lyase (adding hydrogen sulfide) (EC 2.5.1.47, 2.5.1.48), encoded by CF_S4_assembly.RAST.CDS.3879 or CF_S4_assembly.RAST.CDS.3879_mRNA.
- 2-Oxoglutarate + L-Cysteine <-> L-Glutamate + Mercaptopyruvate in the cytosol. L-Cysteine:2-oxoglutarate aminotransferase (EC 2.6.1.1, 2.6.1.3), encoded by CF_S4_assembly.RAST.CDS.1163 or CF_S4_assembly.RAST.CDS.1175 or CF_S4_assembly.RAST.CDS.1674 or CF_S4_assembly.RAST.CDS.1674_mRNA or CF_S4_assembly.RAST.CDS.2779 or CF_S4_assembly.RAST.CDS.2779_mRNA or CF_S4_assembly.RAST.CDS.3837 or CF_S4_assembly.RAST.CDS.599 or CF_S4_assembly.RAST.CDS.599_mRNA.
- L-Glutamate + 4-methylthio 2-oxobutyrate <-> 2-Oxoglutarate + L-Methionine in the cytosol. 2-keto-4-methylthiobutyrate transamination (EC 2.6.1.5, 2.6.1.57), encoded by CF_S4_assembly.RAST.CDS.1396 or CF_S4_assembly.RAST.CDS.1396_mRNA.
- 2-Oxoglutarate + L-Cysteate <-> L-Glutamate + 3-Sulfopyruvate in the cytosol. L-Cysteate:2-oxoglutarate aminotransferase (EC 2.6.1.1), encoded by CF_S4_assembly.RAST.CDS.1163 or CF_S4_assembly.RAST.CDS.1175 or CF_S4_assembly.RAST.CDS.1674 or CF_S4_assembly.RAST.CDS.1674_mRNA or CF_S4_assembly.RAST.CDS.2779 or CF_S4_assembly.RAST.CDS.2779_mRNA or CF_S4_assembly.RAST.CDS.3837 or CF_S4_assembly.RAST.CDS.599 or CF_S4_assembly.RAST.CDS.599_mRNA.
- Homocysteine + 5-Methyltetrahydropteroyltri-L-glutamate <-> L-Methionine + Tetrahydropteroyltri-L-glutamate in the cytosol. 5 Methyltetrahydropteroyltri L glutamate L homocysteine S methyltransferase (EC 2.1.1.14), encoded by CF_S4_assembly.RAST.CDS.3423 or CF_S4_assembly.RAST.CDS.3423_mRNA or CF_S4_assembly.RAST.CDS.4004 or CF_S4_assembly.RAST.CDS.4004_mRNA.
- H2O + ATP + L-Methionine -> Phosphate + PPi + S-Adenosyl-L-methionine + H+ in the cytosol. ATP L methionine S adenosyltransferase (EC 2.5.1.6), encoded by CF_S4_assembly.RAST.CDS.2656 or CF_S4_assembly.RAST.CDS.2656_mRNA.
- S-Adenosyl-L-methionine + H+ -> CO2 + S-Adenosylmethioninamine in the cytosol. S adenosyl L methionine carboxy lyase 5 deoxy 5 adenosyl3 aminopropylmethylsulfonium forming (EC 4.1.1.50), encoded by CF_S4_assembly.RAST.CDS.2302.
- Putrescine + S-Adenosylmethioninamine -> H+ + 5-Methylthioadenosine + Spermidine in the cytosol. S-Adenosylmethioninamine:putrescine 3-aminopropyltransferase (EC 2.5.1.16), encoded by CF_S4_assembly.RAST.CDS.2301 or CF_S4_assembly.RAST.CDS.2301_mRNA or CF_S4_assembly.RAST.CDS.975 or CF_S4_assembly.RAST.CDS.975_mRNA.
- H2O + 5-Methylthioadenosine <-> Adenine + 5-Methylthio-D-ribose in the cytosol. Methylthioadenosine methylthioribohydrolase (EC 3.2.2.16, 3.2.2.9), encoded by (CF_S4_assembly.RAST.CDS.2270 or CF_S4_assembly.RAST.CDS.407) and (CF_S4_assembly.RAST.CDS.2270 or CF_S4_assembly.RAST.CDS.407).
- H2O + S-Adenosyl-homocysteine <-> Adenine + S-Ribosylhomocysteine in the cytosol. S-Adenosyl-L-homocysteine homocysteinylribohydrolase (EC 3.2.2.9), encoded by CF_S4_assembly.RAST.CDS.2270 or CF_S4_assembly.RAST.CDS.407.
- S-Ribosylhomocysteine -> Homocysteine + N-(3-Oxododecanoyl)homoserine lactone in the cytosol. S-(5-deoxy-D-ribos-5-yl)-L-homocysteine homocysteine-lyase[(4S)-4,5-dihydroxypentan-2,3-dione-forming] (EC 4.4.1.21), encoded by CF_S4_assembly.RAST.CDS.3821.
- Homocysteine + 5-Methyltetrahydrofolate <-> L-Methionine + Tetrahydrofolate in the cytosol. 5-Methyltetrahydrofolate:L-homocysteine S-methyltransferase (EC 2.1.1.13), encoded by CF_S4_assembly.RAST.CDS.4483 or CF_S4_assembly.RAST.CDS.4483_mRNA.
- H2O + L-Methionine + trdox <-> L-Methionine S-oxide + trdrd in the cytosol. L-methionine:oxidized-thioredoxin S-oxidoreductase (EC 1.8.4.13, 1.8.4.14), encoded by (CF_S4_assembly.RAST.CDS.3507 or CF_S4_assembly.RAST.CDS.3507_mRNA or CF_S4_assembly.RAST.CDS.942 or CF_S4_assembly.RAST.CDS.942_mRNA) or (CF_S4_assembly.RAST.CDS.4414 or CF_S4_assembly.RAST.CDS.4414_mRNA).
- ATP + 5-Methylthio-D-ribose -> ADP + H+ + methylthioribose-1-phosphate in the cytosol. ATP:S5-methyl-5-thio-D-ribose 1-phosphotransferase (EC 2.7.1.100), encoded by CF_S4_assembly.RAST.CDS.1390 or CF_S4_assembly.RAST.CDS.1390_mRNA.
- methylthioribose-1-phosphate <-> methylthioribulose-1-phosphate in the cytosol. 5-Methylthio-5-deoxy-D-ribose-1-phosphate ketol-isomerase (EC 5.3.1.23), encoded by CF_S4_assembly.RAST.CDS.1391 or CF_S4_assembly.RAST.CDS.1391_mRNA.
- methylthioribulose-1-phosphate -> H2O + 2,3-diketo5-methylthio-1-phosphopentane in the cytosol. S-Methyl-5-thio-D-ribulose-1-phosphate hydro-lyase (EC 4.2.1.109), encoded by CF_S4_assembly.RAST.CDS.1395 or CF_S4_assembly.RAST.CDS.1395_mRNA.
- H2O + 2,3-diketo5-methylthio-1-phosphopentane -> Phosphate + 1,2-dihydroxy-3-keto-5-methylthiopentene in the cytosol. 5 methylthio 2 3 dioxopentyl phosphate phosphohydrolase isomerizing (EC 3.1.3.77), encoded by CF_S4_assembly.RAST.CDS.1394 or CF_S4_assembly.RAST.CDS.1394_mRNA.
- O2 + 1,2-dihydroxy-3-keto-5-methylthiopentene -> Formate + 2 H+ + 4-methylthio 2-oxobutyrate in the cytosol. 1 2 dihydroxy 5 methylthiopent 1 en 3 one oxygen oxidoreductase formate forming (EC 1.13.11.54), encoded by CF_S4_assembly.RAST.CDS.1393 or CF_S4_assembly.RAST.CDS.1393_mRNA.
- 2,3-diketo5-methylthio-1-phosphopentane <-> 2-Hydroxy-3-keto-5-methylthiopentenyl-1-phosphate in the cytosol. 2 3 diketo 5 methylthiopentyl 1 phosphate keto enol isomerase (EC 3.1.3.77, 5.3.2.5), encoded by CF_S4_assembly.RAST.CDS.1394 or CF_S4_assembly.RAST.CDS.1394_mRNA.
- H2O + 2-Hydroxy-3-keto-5-methylthiopentenyl-1-phosphate -> Phosphate + 1,2-dihydroxy-3-keto-5-methylthiopentene in the cytosol. 2 hydroxy 5 methylthio 3 oxopent 1 enyl phosphate phosphohydrolase (EC 3.1.3.77, 3.1.3.87), encoded by CF_S4_assembly.RAST.CDS.1394 or CF_S4_assembly.RAST.CDS.1394_mRNA.
- L-Cysteine + O-Succinyl-L-homoserine -> Succinate + H+ + (2R)-2-azaniumyl-4-{[(2R)-2-azaniumyl-2-carboxylatoethyl]sulfanyl}butanoate in the cytosol. O Succinyl L homoserine succinate lyase adding cysteine (EC 2.5.1.48, 4.2.99.9), encoded by CF_S4_assembly.RAST.CDS.3191 or CF_S4_assembly.RAST.CDS.3191_mRNA.
- L-Cysteine + O-Acetyl-L-homoserine -> Acetate + H+ + (2R)-2-azaniumyl-4-{[(2R)-2-azaniumyl-2-carboxylatoethyl]sulfanyl}butanoate in the cytosol. RXN-721, encoded by CF_S4_assembly.RAST.CDS.3191 or CF_S4_assembly.RAST.CDS.3191_mRNA.
- H2O + D-Cysteine <-> NH3 + Pyruvate + H+ + H2S in the cytosol. D cysteine sulfide lyase deaminating pyruvate forming (EC 4.4.1.15), encoded by CF_S4_assembly.RAST.CDS.452 or CF_S4_assembly.RAST.CDS.452_mRNA.
- H2S + O-Succinyl-L-homoserine -> Succinate + Homocysteine in the cytosol. O4 succinyl L homoserine hydrogen sulfide S 3 amino 3 carboxypropyltransferase (EC 2.5.1.-, 2.5.1.48), encoded by CF_S4_assembly.RAST.CDS.3191 or CF_S4_assembly.RAST.CDS.3191_mRNA.
- Succinyl-CoA + L-Homoserine -> CoA + O-Succinyl-L-homoserine in the cytosol. Succinyl-CoA:L-homoserine O-succinyltransferase (EC 2.3.1.46), encoded by CF_S4_assembly.RAST.CDS.4478 or CF_S4_assembly.RAST.CDS.4478_mRNA.
- H2O + O-Succinyl-L-homoserine -> NH3 + Succinate + H+ + 2-Oxobutyrate in the cytosol. O Succinyl L homoserine succinate lyase deaminating 2 oxobutanoate forming (EC 2.5.1.48, 4.3.1.-), encoded by CF_S4_assembly.RAST.CDS.3191 or CF_S4_assembly.RAST.CDS.3191_mRNA.

Genes: CF_S4_assembly.RAST.CDS.1984, CF_S4_assembly.RAST.CDS.1984_mRNA, CF_S4_assembly.RAST.CDS.2270, CF_S4_assembly.RAST.CDS.407, CF_S4_assembly.RAST.CDS.3874, CF_S4_assembly.RAST.CDS.3874_mRNA, CF_S4_assembly.RAST.CDS.3879, CF_S4_assembly.RAST.CDS.3879_mRNA, CF_S4_assembly.RAST.CDS.1395, CF_S4_assembly.RAST.CDS.1395_mRNA, CF_S4_assembly.RAST.CDS.1391, CF_S4_assembly.RAST.CDS.1391_mRNA, CF_S4_assembly.RAST.CDS.3191, CF_S4_assembly.RAST.CDS.3191_mRNA, CF_S4_assembly.RAST.CDS.3423, CF_S4_assembly.RAST.CDS.3423_mRNA, CF_S4_assembly.RAST.CDS.4004, CF_S4_assembly.RAST.CDS.4004_mRNA, CF_S4_assembly.RAST.CDS.452, CF_S4_assembly.RAST.CDS.452_mRNA, CF_S4_assembly.RAST.CDS.2656, CF_S4_assembly.RAST.CDS.2656_mRNA, CF_S4_assembly.RAST.CDS.1163, CF_S4_assembly.RAST.CDS.1175, CF_S4_assembly.RAST.CDS.1674, CF_S4_assembly.RAST.CDS.1674_mRNA, CF_S4_assembly.RAST.CDS.2779, CF_S4_assembly.RAST.CDS.2779_mRNA, CF_S4_assembly.RAST.CDS.3837, CF_S4_assembly.RAST.CDS.599, CF_S4_assembly.RAST.CDS.599_mRNA, CF_S4_assembly.RAST.CDS.1390, CF_S4_assembly.RAST.CDS.1390_mRNA, CF_S4_assembly.RAST.CDS.3507, CF_S4_assembly.RAST.CDS.3507_mRNA, CF_S4_assembly.RAST.CDS.942, CF_S4_assembly.RAST.CDS.942_mRNA, CF_S4_assembly.RAST.CDS.4414, CF_S4_assembly.RAST.CDS.4414_mRNA, CF_S4_assembly.RAST.CDS.1396, CF_S4_assembly.RAST.CDS.1396_mRNA, CF_S4_assembly.RAST.CDS.1393, CF_S4_assembly.RAST.CDS.1393_mRNA, CF_S4_assembly.RAST.CDS.1394, CF_S4_assembly.RAST.CDS.1394_mRNA, CF_S4_assembly.RAST.CDS.4483, CF_S4_assembly.RAST.CDS.4483_mRNA, CF_S4_assembly.RAST.CDS.2301, CF_S4_assembly.RAST.CDS.2301_mRNA, CF_S4_assembly.RAST.CDS.975, CF_S4_assembly.RAST.CDS.975_mRNA, CF_S4_assembly.RAST.CDS.4478, CF_S4_assembly.RAST.CDS.4478_mRNA, CF_S4_assembly.RAST.CDS.2302, CF_S4_assembly.RAST.CDS.3821